Ubiquinone and other terpenoid-quinone biosynthesis in Bifidobacterium sp MSTE12
Subsystem of AGORA2 Bifidobacterium sp MSTE12, a genome-scale metabolic model of Bifidobacterium sp MSTE12, version 2.01. It holds 14 reactions and 1 gene.

1. Chorismate pyruvate lyase (CHRPL), EC 4.1.3.40
   chorismate -> 4-hydroxybenzoate + Pyruvate  (cytosol)

2. Hydroxybenzoate octaprenyltransferase (HBZOPT), EC 2.5.1.39
   4-hydroxybenzoate + all-trans-Octaprenyl diphosphate -> 3-Octaprenyl-4-hydroxybenzoate + Diphosphate  (cytosol)

3. Octaprenyl-hydroxybenzoate decarboxylase (OPHBDC), EC 4.1.1.-
   3-Octaprenyl-4-hydroxybenzoate + H+ -> 2-Octaprenylphenol + CO2  (cytosol)

4. 2-Octaprenylphenol hydroxylase (anaerobic) (OPHHX3)
   2-Octaprenylphenol + 2 ATP + 3 H2O + NAD+ -> 2-Octaprenyl-6-hydroxyphenol + 2 ADP + 3 H+ + NADH + 2 phosphate  (cytosol)

5. 2-octaprenyl-6-hydroxyphenol methylase (OHPHM), EC 2.1.1.222, 2.1.1.64
   2-Octaprenyl-6-hydroxyphenol + S-Adenosyl-L-methionine -> 2-Octaprenyl-6-methoxyphenol + S-Adenosyl-L-homocysteine + H+  (cytosol)

6. 2-octaprenyl-6-methoxyphenol hydroxylase (anaerobic) (OMPHHX3), EC 1.14.13.-
   2-Octaprenyl-6-methoxyphenol + 2 ATP + 3 H2O + NAD+ -> 2-Octaprenyl-6-methoxy-1,4-benzoquinol + 2 ADP + 3 H+ + NADH + 2 phosphate  (cytosol)

7. 2-Octaprenyl-6-methoxy-benzoquinol methylase (OMBZLM), EC 2.1.1.201
   2-Octaprenyl-6-methoxy-1,4-benzoquinol + S-Adenosyl-L-methionine -> 2-Octaprenyl-3-methyl-6-methoxy- 1,4-benzoquinol + S-Adenosyl-L-homocysteine + H+  (cytosol)

8. 2-Octaprenyl-3-methyl-6-methoxy-1,4-benzoquinol hydroxylase (anaerobic) (OMMBLHX3), EC 1.14.13.-
   2-Octaprenyl-3-methyl-6-methoxy- 1,4-benzoquinol + 2 ATP + 3 H2O + NAD+ -> 2-Octaprenyl-3-methyl-5-hydroxy-6-methoxy-1,4-benzoquinol + 2 ADP + 3 H+ + NADH + 2 phosphate  (cytosol)

9. 3-Dimethylubiquinonol 3-methyltransferase (DMQMT), EC 2.1.1.64
   2-Octaprenyl-3-methyl-5-hydroxy-6-methoxy-1,4-benzoquinol + S-Adenosyl-L-methionine -> S-Adenosyl-L-homocysteine + H+ + Ubiquinol-8  (cytosol)

10. S-adenosylmethione:2-demthylmenaquinone methyltransferase (menaquinone 7), reversed (AMMQT7rev), EC 2.1.1.163
   S-Adenosyl-L-homocysteine + H+ + Menaquinone 7 -> 2-Demethylmenaquinone 7 + S-Adenosyl-L-methionine  (cytosol)

11. 1,4-dihydroxy-2-naphthoate polyprenyltransferase (DHNAOT7), EC 2.5.1.74
   2-Demethylmenaquinone 7 + CO2 + NADH + Diphosphate -> 1,4-Dihydroxy-2-naphthoate + all-trans-Heptaprenyl diphosphate + NAD+  (cytosol)

12. 1,4-dihydroxy-2-naphthoate octaprenyltransferase (DHNAOT4), EC 2.5.1.74
   1,4-Dihydroxy-2-naphthoate + H+ + all-trans-Octaprenyl diphosphate -> 2-Demethylmenaquinol 8 + CO2 + Diphosphate  (cytosol)

13. S-adenosylmethione:2-demthylmenaquinole methyltransferase (menaquinone 8) (AMMQLT8), EC 2.1.1.163
   2-Demethylmenaquinol 8 + S-Adenosyl-L-methionine -> S-Adenosyl-L-homocysteine + H+ + Menaquinol 8  (cytosol)

14. 2-succinyl-5-enolpyruvyl-6-hydroxy-3-cyclohexene-1-carboxylic-acid synthase (SEPHCHS), EC 2.2.1.9
   2-Oxoglutarate + H+ + Isochorismate -> 2-Succinyl-5-enolpyruvyl-6-hydroxy-3-cyclohexene-1-carboxylate + CO2  (cytosol)
   Genes: HMPREF1494_RS05140